m1GEM (ssbio/Alveolar-Macrophage): Fatty acid oxidation (part 2 of 3)
Organism: Homo sapiens
369 reactions and 60 genes.

reaction | equation | compartment | EC | gene rule | PMID
MAR00982: Beta Oxidation of Long Chain Fatty Acid | (6Z,9Z,12Z,15Z,18Z)-tetracosapentaenoyl-CoA + CoA + FAD + H2O + NAD+ -> (4Z,7Z,10Z,13Z,16Z)-docosapentaenoyl-CoA + acetyl-CoA + FADH2 + H+ + NADH | peroxisome | 4.2.1.74 | (ACAA1 and HSD17B4 and ACOX1) or (ACAA1 and EHHADH and ACOX1) | -
MAR00968: Beta Oxidation of Long Chain Fatty Acid | (4Z,7Z,10Z,13Z,16Z)-docosapentaenoyl-CoA + CoA + FAD + H2O + NAD+ -> acetyl-CoA + FADH2 + H+ + NADH + (5Z,8Z,11Z,14Z,17Z)-eicosapentaenoyl-CoA | peroxisome | 4.2.1.74 | (ACAA1 and HSD17B4 and ACOX1) or (ACAA1 and EHHADH and ACOX1) | -
MAR00927: Beta Oxidation of Long Chain Fatty Acid | CoA + H2O + NAD+ + (5Z,8Z,11Z,14Z,17Z)-eicosapentaenoyl-CoA -> acetyl-CoA + H+ + NADH + (6Z,9Z,12Z,15Z)-octadecatetraenoyl-CoA | peroxisome | 4.2.1.74 | (ACAA1 and EHHADH and ACOX1) or (ACAA1 and HSD17B4 and ACOX1) | -
MAR00833: Beta Oxidation of Long Chain Fatty Acid | 5 CoA + FAD + 5 H2O + 5 NAD+ + (6Z,9Z,12Z,15Z)-octadecatetraenoyl-CoA -> 5 acetyl-CoA + FADH2 + 5 H+ + 5 NADH + octanoyl-CoA | peroxisome | 4.2.1.74 | (ACAA1 and HSD17B4 and ACOX1) or (ACAA1 and EHHADH and ACOX1) | -
MAR06344: Fatty Acid Beta Oxidation (C8->C6), Peroxisomal | CoA + FAD + H2O + NAD+ + octanoyl-CoA -> acetyl-CoA + FADH2 + H+ + hexanoyl-CoA + NADH | peroxisome | - | ACAA1 and EHHADH and HSD17B4 and ACOX1 | 11411544
MAR06284: Fatty Acid Beta Oxidation (C6->C4), Peroxisomal | CoA + FAD + H2O + hexanoyl-CoA + NAD+ -> acetyl-CoA + butyryl-CoA + FADH2 + H+ + NADH | peroxisome | - | ACAA1 and EHHADH and HSD17B4 and ACOX1 | 11356164
MAR10377: Hexanoyl-CoA hydrolase, Peroxisome | H2O + hexanoyl-CoA -> CoA + H+ + hexanoic acid | peroxisome | - | ACOT8 | -
MAR05366: Fatty Acid Beta Oxidation (C18:4->C16:4), Peroxisomal | CoA + FAD + H2O + NAD+ + (6Z,9Z,12Z,15Z)-octadecatetraenoyl-CoA -> acetyl-CoA + FADH2 + H+ + NADH + 4,7,10,13-Hexadecatetraenoyl Coenzyme A | peroxisome | - | ACAA1 and EHHADH and HSD17B4 and ACOX1 | 20558530
MAR05300: Fatty Acid Beta Oxidation (C16:4->C16:5), Peroxisomal | FAD + 4,7,10,13-Hexadecatetraenoyl Coenzyme A -> FADH2 + 2,4,7,10,13-Hexadecapentaenoyl Coenzyme A | peroxisome | - | ACOX1 | 18536048, 17458872
MAR05321: Fatty Acid Beta Oxidation (C16:5->C16:4), Peroxisomal | H+ + NADPH + 2,4,7,10,13-Hexadecapentaenoyl Coenzyme A -> NADP+ + 3,7,10,13-Hexadecatetraenoyl Coenzyme A | peroxisome | - | DECR2 | 11514237
MAR05309: Isomerization (C16:4), Peroxisomal | 3,7,10,13-Hexadecatetraenoyl Coenzyme A -> 2,7,10,13-Hexadecatetraenoyl Coenzyme A | peroxisome | - | EHHADH or ECI2 | 1495956, 2303409, 10419495, 3582650
MAR05256: Fatty Acid Beta Oxidation (C16:4->C14:3), Peroxisomal | CoA + H2O + NAD+ + 2,7,10,13-Hexadecatetraenoyl Coenzyme A -> acetyl-CoA + H+ + NADH + 5,8,11-Tetradecatrienoyl Coenzyme A | peroxisome | - | ACAA1 and EHHADH and HSD17B4 | 7876265, 20558530
MAR05178: Fatty Acid Beta Oxidation (C14:3->C12:3), Peroxisomal | CoA + FAD + H2O + NAD+ + 5,8,11-Tetradecatrienoyl Coenzyme A -> acetyl-CoA + FADH2 + H+ + NADH + 3,6,9-Dodecatrienoyl Coenzyme A | peroxisome | - | ACAA1 and EHHADH and HSD17B4 and ACOX1 | 20558530
MAR05093: Isomerization (C12:3), Peroxisomal | 3,6,9-Dodecatrienoyl Coenzyme A -> 2,6,9-Dodecatrienoyl Coenzyme A | peroxisome | - | EHHADH or ECI2 | 1495956, 2303409, 10419495, 3582650
MAR05086: Fatty Acid Beta Oxidation (C12:3->C10:2), Peroxisomal | CoA + H2O + NAD+ + 2,6,9-Dodecatrienoyl Coenzyme A -> acetyl-CoA + H+ + NADH + 4,7-Decadienoyl Coenzyme A | peroxisome | - | ACAA1 and EHHADH and HSD17B4 | 20558530, 20064629
MAR04981: Fatty Acid Beta Oxidation (C10:2->C10:3), Peroxisomal | FAD + 4,7-Decadienoyl Coenzyme A -> FADH2 + 2,4,7-Decatrienoyl Coenzyme A | peroxisome | - | ACOX1 | 18536048, 17458872
MAR05017: Fatty Acid Beta Oxidation (C10:3->C10:2), Peroxisomal | H+ + NADPH + 2,4,7-Decatrienoyl Coenzyme A -> NADP+ + 3,7-Decadienoyl Coenzyme A | peroxisome | - | DECR2 | 11514237
MAR04991: Isomerization (C10:2), Peroxisomal | 3,7-Decadienoyl Coenzyme A -> 2,7-Decadienoyl Coenzyme A | peroxisome | - | EHHADH or ECI2 | 1495956, 2303409, 10419495, 3582650
MAR04987: Fatty Acid Beta Oxidation (C10:2->C8:1), Peroxisomal | CoA + H2O + NAD+ + 2,7-Decadienoyl Coenzyme A -> acetyl-CoA + H+ + NADH + 5-Octenoyl Coenzyme A | peroxisome | - | ACAA1 and EHHADH and HSD17B4 | 20558530
MAR06322: Fatty Acid Beta Oxidation (C8:1->C6:1), Peroxisomal | CoA + FAD + H2O + NAD+ + 5-Octenoyl Coenzyme A -> acetyl-CoA + FADH2 + H+ + NADH + 3-Hexenoyl Coenzyme A | peroxisome | - | ACAA1 and EHHADH and HSD17B4 and ACOX1 | 20558530
MAR06282: Isomerization (C6:1), Peroxisomal | 3-Hexenoyl Coenzyme A -> (2E)-hexenoyl-CoA | peroxisome | - | EHHADH or ECI2 | 1495956, 2303409, 10419495, 3582650
MAR06280: Fatty Acid Beta Oxidation (C6:1->C4:0), Peroxisomal | (2E)-hexenoyl-CoA + CoA + H2O + NAD+ -> acetyl-CoA + butyryl-CoA + H+ + NADH | peroxisome | - | ACAA1 and EHHADH and HSD17B4 | 20064629
MAR05382: Fatty Acid Beta Oxidation (C22:5->C22:6), Peroxisomal | (4Z,7Z,10Z,13Z,16Z)-docosapentaenoyl-CoA + FAD -> FADH2 + 2,4,7,10,13,16-Docosahexenoyl Coenzyme A | peroxisome | - | ACOX1 | 18536048, 17458872
MAR05405: Fatty Acid Beta Oxidation (C22:6->C22:5), Peroxisomal | H+ + NADPH + 2,4,7,10,13,16-Docosahexenoyl Coenzyme A -> NADP+ + 3,7,10,13,16-Docosapentenoyl Coenzyme A | peroxisome | - | DECR2 | 11514237
MAR05402: Isomerization (C22:5), Peroxisomal | 3,7,10,13,16-Docosapentenoyl Coenzyme A -> 2,7,10,13,16-Docosapentenoyl Coenzyme A | peroxisome | - | EHHADH or ECI2 | 1495956, 2303409, 10419495, 3582650
MAR05379: Fatty Acid Beta Oxidation (C22:5->C20:4), Peroxisomal | CoA + H2O + NAD+ + 2,7,10,13,16-Docosapentenoyl Coenzyme A -> acetyl-CoA + H+ + NADH + 5,8,11,14-Eicosatetraenoyl Coenzyme A | peroxisome | - | ACAA1 and EHHADH and HSD17B4 | 20064629
MAR05374: Fatty Acid Beta Oxidation (C20:4->C20:5), Peroxisomal | FAD + 5,8,11,14-Eicosatetraenoyl Coenzyme A -> FADH2 + 2,5,8,11,14-Eicosapentaenoyl Coenzyme A | peroxisome | - | ACOX1 | 18536048, 17458872
MAR05375: Fatty Acid Beta Oxidation (C20:5->C18:4), Peroxisomal | CoA + H2O + NAD+ + 2,5,8,11,14-Eicosapentaenoyl Coenzyme A -> acetyl-CoA + H+ + NADH + 3,6,9,12-Octadecatetraenoyl Coenzyme A | peroxisome | - | ACAA1 and EHHADH and HSD17B4 | 20064629
MAR05368: Isomerization (C18:4), Peroxisomal | 3,6,9,12-Octadecatetraenoyl Coenzyme A -> 2,6,9,12-Octadecatetraenoyl Coenzyme A | peroxisome | - | EHHADH or ECI2 | 1495956, 2303409, 10419495, 3582650
MAR05364: Fatty Acid Beta Oxidation (C18:4->C16:3), Peroxisomal | CoA + H2O + NAD+ + 2,6,9,12-Octadecatetraenoyl Coenzyme A -> acetyl-CoA + H+ + NADH + 4,7,10-Hexadecatrienoyl Coenzyme A | peroxisome | - | ACAA1 and EHHADH and HSD17B4 | 20064629
MAR05196: Fatty Acid Beta Oxidation (C16:3->C16:4), Peroxisomal | FAD + 4,7,10-Hexadecatrienoyl Coenzyme A -> FADH2 + 2,4,7,10-Hexadecatetraenoyl Coenzyme A | peroxisome | - | ACOX1 | 18536048, 17458872
MAR05293: Fatty Acid Beta Oxidation (C16:4->C16:3), Peroxisomal | H+ + NADPH + 2,4,7,10-Hexadecatetraenoyl Coenzyme A -> NADP+ + 3,7,10-Hexadecatrienoyl Coenzyme A | peroxisome | - | DECR2 | 11514237
MAR05235: Isomerization (C16:3), Peroxisomal | 3,7,10-Hexadecatrienoyl Coenzyme A -> 2,7,10-Hexadecatrienoyl Coenzyme A | peroxisome | - | EHHADH or ECI2 | 1495956, 2303409, 10419495, 3582650
MAR05193: Fatty Acid Beta Oxidation (C16:3->C14:2), Peroxisomal | CoA + H2O + NAD+ + 2,7,10-Hexadecatrienoyl Coenzyme A -> acetyl-CoA + H+ + NADH + 5,8-Tetradecadienoyl Coenzyme A | peroxisome | - | ACAA1 and EHHADH and HSD17B4 | 20558530
MAR05175: Fatty Acid Beta Oxidation (C14:2->C12:2), Peroxisomal | CoA + FAD + H2O + NAD+ + 5,8-Tetradecadienoyl Coenzyme A -> acetyl-CoA + FADH2 + H+ + NADH + 3,6-Dodecadienoyl Coenzyme A | peroxisome | - | ACAA1 and EHHADH and HSD17B4 and ACOX1 | 20558530
MAR05081: Isomerization (C12:2), Peroxisomal | 3,6-Dodecadienoyl Coenzyme A -> 2,6-Dodecadienoyl Coenzyme A | peroxisome | - | EHHADH or ECI2 | 1495956, 2303409, 10419495, 3582650
MAR06483: Fatty Acid Beta Oxidation (C12:2->C10:1), Peroxisomal | CoA + H2O + NAD+ + 2,6-Dodecadienoyl Coenzyme A -> 4-cis-decenoyl-CoA + acetyl-CoA + H+ + NADH | peroxisome | - | ACAA1 and EHHADH and HSD17B4 | 20558530
MAR02818 | 4-cis-decenoyl-CoA + FAD -> 2-trans-4-cis-decadienoyl-CoA + FADH2 | peroxisome | 1.3.99.13 | ACOX3 or ACOX1 | 10407780, 11356167, 8973539, 18536048, 17458872
MAR04974: Fatty Acid Beta Oxidation (C10:2->C10:1), Peroxisomal | 2-trans-4-cis-decadienoyl-CoA + H+ + NADPH -> NADP+ + trans-3-decenoyl-CoA | peroxisome | - | DECR2 | 11514237
MAR01001: Beta Oxidation of Long Chain Fatty Acid | (6Z,9Z,12Z,15Z,18Z,21Z)-tetracosahexaenoyl-CoA + CoA + FAD + H2O + NAD+ -> (4Z,7Z,10Z,13Z,16Z,19Z)-docosahexaenoyl-CoA + acetyl-CoA + FADH2 + H+ + NADH | peroxisome | 4.2.1.74 | (ACAA1 and HSD17B4 and ACOX1) or (ACAA1 and EHHADH and ACOX1) | -
MAR00972: Beta Oxidation of Long Chain Fatty Acid | (4Z,7Z,10Z,13Z,16Z,19Z)-docosahexaenoyl-CoA + CoA + H2O + NAD+ -> acetyl-CoA + H+ + NADH + (5Z,8Z,11Z,14Z,17Z)-eicosapentaenoyl-CoA | peroxisome | 4.2.1.74 | (ACAA1 and HSD17B4 and ACOX1) or (ACAA1 and EHHADH and ACOX1) | -
MAR01005: Beta Oxidation of Long Chain Fatty Acid | CoA + FAD + H2O + hexacosanoyl-CoA + NAD+ -> acetyl-CoA + FADH2 + H+ + NADH + tetracosanoyl-CoA | peroxisome | 4.2.1.74 | (ACAA1 and HSD17B4 and ACOX1) or (ACAA1 and EHHADH and ACOX1) | -
MAR00974: Beta Oxidation of Long Chain Fatty Acid | 2 CoA + 2 FAD + 2 H2O + 2 NAD+ + tetracosanoyl-CoA -> 2 acetyl-CoA + eicosanoyl-CoA + 2 FADH2 + 2 H+ + 2 NADH | peroxisome | 4.2.1.74 | (ACAA1 and HSD17B4 and ACOX1) or (ACAA1 and EHHADH and ACOX1) | -
MAR00872: Beta Oxidation of Long Chain Fatty Acid | CoA + eicosanoyl-CoA + FAD + H2O + NAD+ -> acetyl-CoA + FADH2 + H+ + NADH + stearoyl-CoA | peroxisome | 4.2.1.74 | (ACAA1 and HSD17B4 and ACOX1) or (ACAA1 and EHHADH and ACOX1) | -
MAR00777: Beta Oxidation of Long Chain Fatty Acid | CoA + FAD + H2O + NAD+ + stearoyl-CoA -> acetyl-CoA + FADH2 + H+ + NADH + palmitoyl-CoA | peroxisome | 2.3.1.16 | (ACAA1 and HSD17B4 and ACOX1) or (ACAA1 and EHHADH and ACOX1) | -
MAR00759: Beta Oxidation of Long Chain Fatty Acid | 4 CoA + 4 FAD + 4 H2O + 4 NAD+ + palmitoyl-CoA -> 4 acetyl-CoA + 4 FADH2 + 4 H+ + 4 NADH + octanoyl-CoA | peroxisome | 4.2.1.74 | (ACAA1 and HSD17B4 and ACOX1) or (ACAA1 and EHHADH and ACOX1) | -
MAR02121: Palmitoyl Coenzyme A:L-Carnitine O-Palmitoyltransferase | L-carnitine + palmitoyl-CoA <-> CoA + L-palmitoylcarnitine | peroxisome | 2.3.1.21 | CPT1A and CPT2 | 1735445, 1988962, 2355017, 6361812, 7892212
MAR05327: Fatty Acid Beta Oxidation (C16->C14), Peroxisomal | CoA + FAD + H2O + NAD+ + palmitoyl-CoA -> acetyl-CoA + FADH2 + H+ + myristoyl-CoA + NADH | peroxisome | - | ACAA1 and EHHADH and HSD17B4 and ACOX1 | 11411544, 7876265
MAR05180: Fatty Acid Beta Oxidation (C14->C12), Peroxisomal | CoA + FAD + H2O + myristoyl-CoA + NAD+ -> acetyl-CoA + FADH2 + H+ + lauroyl-CoA + NADH | peroxisome | - | ACAA1 and EHHADH and HSD17B4 and ACOX1 | 11411544
MAR05097: Fatty Acid Beta Oxidation (C12->C10), Peroxisomal | CoA + FAD + H2O + lauroyl-CoA + NAD+ -> acetyl-CoA + decanoyl-CoA + FADH2 + H+ + NADH | peroxisome | - | ACAA1 and EHHADH and HSD17B4 and ACOX1 | 11411544
MAR05025: Fatty Acid Beta Oxidation (C10->C8), Peroxisomal | CoA + decanoyl-CoA + FAD + H2O + NAD+ -> acetyl-CoA + FADH2 + H+ + NADH + octanoyl-CoA | peroxisome | - | ACAA1 and EHHADH and HSD17B4 and ACOX1 | 11411544
MAR05431: Fatty Acid Beta Oxidation (C24->C22), Peroxisomal | CoA + FAD + H2O + NAD+ + tetracosanoyl-CoA -> acetyl-CoA + docosanoyl-CoA + FADH2 + H+ + NADH | peroxisome | - | ACAA1 and EHHADH and HSD17B4 and ACOX1 | 2117919
MAR05421: Fatty Acid Beta Oxidation (C22->C20), Peroxisomal | CoA + docosanoyl-CoA + FAD + H2O + NAD+ -> acetyl-CoA + eicosanoyl-CoA + FADH2 + H+ + NADH | peroxisome | - | ACAA1 and EHHADH and HSD17B4 and ACOX1 | 11124748
MAR01452: Heptadecanoate Transport into the Mitochondria | heptadecanoylcarnitine [cytosol] <-> heptadecanoylcarnitine [mitochondria] | several | 1.1.1.88 | SLC25A20 | 14598172
MAR01475: Lecithin-Cholesterol Acyltransferase | cholesterol + PC-LD pool -> cholesterol-ester pool + 2-lysolecithin pool | extracellular | 2.3.1.43 | LCAT | 11435418, 11966470
MAR01486: Transport into the Mitochondria (Carnitine) | (6Z,9Z)-octadecadienoylcarnitine [cytosol] <-> (6Z,9Z)-octadecadienoylcarnitine [mitochondria] | several | 4.4.1.5 | SLC25A20 | -
MAR01487: Transport into the Mitochondria (Carnitine) | linoleic-carnitine [cytosol] <-> linoleic-carnitine [mitochondria] | several | - | SLC25A20 | -
MAR01488: Carnitine O-Palmitoyltransferase | L-carnitine + linolenoyl-CoA <-> CoA + Alpha-Linolenyl Carnitine | cytosol | 2.3.1.21 | CPT1A or CPT1B | -
MAR01491: Transport into the Mitochondria (Carnitine) | Alpha-Linolenyl Carnitine [cytosol] <-> Alpha-Linolenyl Carnitine [mitochondria] | several | - | SLC25A20 | -
MAR01492: Transport into the Mitochondria (Carnitine) | gamma-linolenoylcarnitine [cytosol] <-> gamma-linolenoylcarnitine [mitochondria] | several | - | SLC25A20 | -
MAR01588: Transport into the Mitochondria from Cytosol (Carnitine) | O-propanoylcarnitine [cytosol] <-> O-propanoylcarnitine [mitochondria] | several | - | SLC25A20 | 7654220
MAR01671: Pentadecanoate Transport into the Mitochondria | pentadecanoylcarnitine [cytosol] <-> pentadecanoylcarnitine [mitochondria] | several | 4.2.1.17 | SLC25A20 | 14598172
MAR01675: Peroxisomal Acyl Coenzyme A Thioesterase | H2O + phytanoyl-CoA -> CoA + H+ + phytanic acid | peroxisome | - | ACOT2 | 10944470
MAR03389: Phytanate- Coenzyme A Ligase | ATP + CoA + phytanic acid -> AMP + PPi + 3(S)-Phytanoyl Coenzyme A | peroxisome | 6.2.1.24 | SLC27A2 | 11356164
MAR03384: Phytanoyl Coenzyme A Dioxygenase | AKG + O2 + 3(S)-Phytanoyl Coenzyme A -> CO2 + succinate + 3(S)-2-Hydroxyphytanoyl Coenzyme A | peroxisome | 1.14.11.18 | PHYH | 8954107
MAR01721: Transport into the Mitochondria (Carnitine) | (6Z,9Z,12Z,15Z)-octadecatetraenoylcarnitine [cytosol] <-> (6Z,9Z,12Z,15Z)-octadecatetraenoylcarnitine [mitochondria] | several | 2.4.99.7 | SLC25A20 | -
MAR01755: Transport into the Mitochondria (Carnitine) | (9Z,12Z,15Z,18Z,21Z)-tetracosapentaenoylcarnitine [cytosol] <-> (9Z,12Z,15Z,18Z,21Z)-tetracosapentaenoylcarnitine [mitochondria] | several | - | SLC25A20 | -
MAR01763: Transport into the Mitochondria (Carnitine) | (6Z,9Z,12Z,15Z,18Z)-tetracosapentaenoylcarnitine [cytosol] <-> (6Z,9Z,12Z,15Z,18Z)-tetracosapentaenoylcarnitine [mitochondria] | several | 3.6.1.15 | SLC25A20 | -
MAR01775: Transport into the Mitochondria (Carnitine) | (9Z,12Z,15Z,18Z)-tetracosatetraenoylcarnitine [cytosol] <-> (9Z,12Z,15Z,18Z)-tetracosatetraenoylcarnitine [mitochondria] | several | - | SLC25A20 | -
MAR01799: Transport into the Mitochondria (Carnitine) | (5Z,8Z,11Z,14Z,17Z)-eicosapentaenoylcarnitine [cytosol] <-> (5Z,8Z,11Z,14Z,17Z)-eicosapentaenoylcarnitine [mitochondria] | several | 1.11.1.7 | SLC25A20 | -
MAR01814: Transport into the Mitochondria (Carnitine) | tetradecenoylcarnitine(5) [cytosol] <-> tetradecenoylcarnitine(5) [mitochondria] | several | 2.7.1.28 | SLC25A20 | -
MAR02122: Palmitoyl Coenzyme A:L-Carnitine O-Palmitoyltransferase | L-carnitine + linoleoyl-CoA -> CoA + linoleic-carnitine | peroxisome | 2.3.1.21 | CPT1A and CPT2 | 1735445, 1988962, 2355017, 6361812, 7892212
MAR02310: Long-Chain-Fatty-Acid---Coa Ligase | ATP + CoA + palmitolate -> AMP + PPi + (2E)-hexadecenoyl-CoA | endoplasmic reticulum | 6.2.1.3 | ACSL4 or ACSL3 or ACSBG2 or SLC27A2 or ACSL1 or ACSL6 or ACSL5 | 8584017
MAR02312: Long-Chain-Fatty-Acid---Coa Ligase | ATP + CoA + palmitolate -> AMP + PPi + (2E)-hexadecenoyl-CoA | cytosol | 6.2.1.3 | ACSL4 or ACSL3 or ACSBG2 or SLC27A2 or ACSL1 or ACSL6 or ACSL5 | 8584017
MAR00103: Carnitine O-Palmitoyltransferase | L-carnitine + (2E)-hexadecenoyl-CoA <-> CoA + hexadecenoylcarnitine(9) | cytosol | 2.3.1.21 | CPT1A or CPT1B | -
MAR00105: C161 Transport into the Mitochondria | hexadecenoylcarnitine(9) [cytosol] <-> hexadecenoylcarnitine(9) [mitochondria] | several | 2.3.1.21 | SLC25A20 | -
MAR02313: Long-Chain-Fatty-Acid---Coa Ligase | ATP + CoA + 8 H+ + stearidonic acid -> AMP + PPi + stearoyl-CoA | endoplasmic reticulum | 6.2.1.3 | ACSL4 or ACSL3 or ACSBG2 or SLC27A2 or ACSL1 or ACSL6 or ACSL5 | 8584017
MAR02314: Long-Chain-Fatty-Acid---Coa Ligase | ATP + CoA + linolenate -> AMP + gamma-linolenoyl-CoA + PPi | endoplasmic reticulum | 6.2.1.3 | ACSL4 or ACSL3 or ACSBG2 or SLC27A2 or ACSL1 or ACSL6 or ACSL5 | 8584017
MAR02381: Long-Chain-Acyl Coenzyme A Dehydrogenase | 3-oxooleoyl-CoA + CoA -> acetyl-CoA + palmitoleoyl-CoA | mitochondria | 2.3.1.86 | (HADHB and ACAA2) or (ACAA1 and HADHB) | -
MAR03273: Long-Chain-Fatty-Acid- Coenzyme A Ligase | ATP + CoA + palmitolate -> AMP + palmitoleoyl-CoA + PPi | mitochondria | 6.2.1.3 | ACSL4 or ACSL3 or ACSL1 or ACSL6 or ACSL5 | 10479480, 9784915
MAR03371: Acyl Coenzyme A Oxidase | cis,cis-myristo-5,8-dienoyl-CoA + O2 -> H2O2 + trans-2-cis,cis-5,8-tetradecatrienoyl-CoA | mitochondria | 1.3.3.6 | ACOX1 | 10407780, 7775433
MAR03374: Dodecenoyl Coenzyme A Isomerase | trans-2-cis,cis-5,8-tetradecatrienoyl-CoA <-> (3E,5Z,8Z)-Tetradecatrienoyl Coenzyme A | mitochondria | 5.3.3.8 | EHHADH or ECI1 or ECI2 | 10407780, 7775433
MAR03376 | (3E,5Z,8Z)-Tetradecatrienoyl Coenzyme A <-> Trans-2-Cis,Cis-4,8-Tetradecatrienoyl Coenzyme A | mitochondria | 2.3.1.16 | ECH1 | 10407780, 7775433
MAR03377: 2,4-Dienoyl Coenzyme A Reductase (NADPH) | H+ + NADPH + Trans-2-Cis,Cis-4,8-Tetradecatrienoyl Coenzyme A <-> NADP+ + Trans-3-Cis-8-Tetradecadienoyl Coenzyme A | mitochondria | 1.3.1.34 | DECR1 | 10407780, 7775433
MAR03378: Dodecenoyl Coenzyme A Isomerase | Trans-2-Cis-8-Tetradecadienoyl Coenzyme A <-> Trans-3-Cis-8-Tetradecadienoyl Coenzyme A | mitochondria | 5.3.3.8 | EHHADH or ECI1 or ECI2 | 10407780, 7775433
MAR03379: Enoyl Coenzyme A Hydratase | H2O + Trans-2-Cis-8-Tetradecadienoyl Coenzyme A <-> (3S)-3-Hydroxy-Cis-8-Tetradecenoyl Coenzyme A | mitochondria | 4.2.1.17 | HADHA or EHHADH or ECHS1 or HADHB | 10407780, 7775433
MAR03380: 3-Hydroxyacyl Coenzyme A Dehydrogenase | NAD+ + (3S)-3-Hydroxy-Cis-8-Tetradecenoyl Coenzyme A <-> H+ + NADH + 3-Oxo-Cis-8-Tetradecenoyl Coenzyme A | mitochondria | 1.1.1.35 | HSD17B10 or EHHADH or HSD17B4 or HADH | 10407780, 7775433
MAR03386: Long-Chain-Aldehyde Dehydrogenase | 2(S)-pristanal + H2O + NAD+ <-> 2 H+ + NADH + pristanic acid | peroxisome | 1.2.1.48 | PHYH | 11356164, 9662422
MAR03387: Long-Chain-Fatty-Acid- Coenzyme A Ligase | ATP + CoA + pristanic acid -> (2S)-pristanoyl-CoA + AMP + PPi | peroxisome | 6.2.1.3 | ACSL4 or ACSBG1 or ACOT2 or ACSL3 or ACSBG2 or SLC27A2 or ACSL1 or ACSL6 or ACSL5 | 11060359, 11356164
MAR05183: Fatty Acid Activation (C15), Peroxisomal | ATP + CoA + pristanic acid -> AMP + PPi + Pristanoyl Coenzyme A | peroxisome | - | SLC27A2 | 11591435, 10198260
MAR01600: Peroxisomal Lumped Long Chain Fatty Acid Oxidation | 3 CoA + 2 FAD + 3 H2O + 3 NAD+ + Pristanoyl Coenzyme A -> acetyl-CoA + 2 FADH2 + 5 H+ + 3 NADH + 2 propanoyl-CoA + 4,8-Dimethylnonanoyl Coenzyme A | peroxisome | 3.1.4.17 | ACAA1 and ACOX3 and EHHADH and HSD17B4 | 11591435, 12814641, 15599942, 1679347, 7487879, 8188243
MAR00139: Carnitine Dimethyl Nonanoyl Transferase, Revsible, Peroxisomal | L-carnitine + 4,8-Dimethylnonanoyl Coenzyme A <-> CoA + 4,8-dimethylnonanoylcarnitine | peroxisome | 2.3.1.7 | CROT or CRAT | 15464416, 7829107
MAR01674: Peroxisomal Acyl Coenzyme A Thioesterase | H2O + Pristanoyl Coenzyme A -> CoA + H+ + pristanic acid | peroxisome | - | ACOT2 | 10944470
MAR05184: Fatty Acid Beta Oxidation (C15Br->C13Br), Peroxisomal | CoA + FAD + H2O + NAD+ + Pristanoyl Coenzyme A -> 4,8,12-trimethyltridecanoyl-CoA + FADH2 + H+ + NADH + propanoyl-CoA | peroxisome | - | ACAA1 and ACOX3 and EHHADH and HSD17B4 | 11591435
MAR05108: Fatty Acid Beta Oxidation (C13Br->C11Br), Peroxisomal | 4,8,12-trimethyltridecanoyl-CoA + CoA + FAD + H2O + NAD+ -> acetyl-CoA + FADH2 + H+ + NADH + 2,6,10-Trimethyl Undecanoyl Coenzyme A | peroxisome | - | ACAA1 and ACOX3 and EHHADH and HSD17B4 | 11591435
MAR05028: Fatty Acid Beta Oxidation (C11Br->C9Br), Peroxisomal | CoA + FAD + H2O + NAD+ + 2,6,10-Trimethyl Undecanoyl Coenzyme A -> FADH2 + H+ + NADH + propanoyl-CoA + 4,8-Dimethylnonanoyl Coenzyme A | peroxisome | - | ACAA1 and ACOX3 and EHHADH and HSD17B4 | 11591435
MAR03399 | (6Z,9Z,12Z,15Z)-octadecatetraenoyl-CoA + H+ + malonyl-CoA -> CO2 + CoA + 3-keto-eicosa-8,11,14,17-all-cis-tetraenoyl-CoA | endoplasmic reticulum | 3.3.2.9 | ELOVL5 or ELOVL1 or ELOVL6 or ELOVL2 | 10970790
MAR03401 | H+ + NADPH + 3-keto-eicosa-8,11,14,17-all-cis-tetraenoyl-CoA <-> NADP+ + 3(S)-hydroxy-all-cis-8,11,14,17-eicosatetraenoyl-CoA | endoplasmic reticulum | 3.1.3.59 | ELOVL1 | 10970790
MAR03402 | 3(S)-hydroxy-all-cis-8,11,14,17-eicosatetraenoyl-CoA <-> H2O + eicosa-(2E,8Z,11Z,14Z,17Z)-pentaenoyl-CoA | endoplasmic reticulum | - | ELOVL1 | 10970790
MAR03395 | H+ + NADPH + eicosa-(2E,8Z,11Z,14Z,17Z)-pentaenoyl-CoA <-> (8Z,11Z,14Z,17Z)-eicosatetraenoyl-CoA + NADP+ | endoplasmic reticulum | - | ELOVL1 | 10970790
MAR03500 | (8Z,11Z,14Z,17Z)-eicosatetraenoyl-CoA + H+ + malonyl-CoA -> CO2 + CoA + 3-oxo-docosa-10,13,16,19-all-cis-tetraenoyl-CoA | endoplasmic reticulum | - | ELOVL5 or ELOVL1 or ELOVL6 or ELOVL2 | 10970790
MAR03502 | H+ + NADPH + 3-oxo-docosa-10,13,16,19-all-cis-tetraenoyl-CoA <-> NADP+ + 3(S)-hydroxy-docosa-10,13,16,19-all-cis-tetraenoyl-CoA | endoplasmic reticulum | 6.2.1.3 | ELOVL1 | 10970790
MAR03504 | 3(S)-hydroxy-docosa-10,13,16,19-all-cis-tetraenoyl-CoA <-> H2O + trans,cis,cis,cis,cis-2,10,13,16,19-docosapentaenoyl-CoA | endoplasmic reticulum | - | ELOVL1 | 10970790
MAR03499 | H+ + NADPH + trans,cis,cis,cis,cis-2,10,13,16,19-docosapentaenoyl-CoA <-> 10,13,16,19-docosatetraenoyl-CoA + NADP+ | endoplasmic reticulum | 1.1.1.35 | ELOVL1 | 10970790
MAR03516 | 10,13,16,19-docosatetraenoyl-CoA + H+ + malonyl-CoA -> CO2 + CoA + 3-oxo-tetracosa-12,15,18,21-all-cis-tetraenoyl-CoA | endoplasmic reticulum | - | ELOVL5 or ELOVL1 or ELOVL6 or ELOVL2 | 10970790
MAR03518 | H+ + NADPH + 3-oxo-tetracosa-12,15,18,21-all-cis-tetraenoyl-CoA <-> NADP+ + 3(S)-hydroxy-tetracosa-12,15,18,21-all-cis-tetraenoyl-CoA | endoplasmic reticulum | - | ELOVL1 | 10970790
MAR03479 | 3(S)-hydroxy-tetracosa-12,15,18,21-all-cis-tetraenoyl-CoA <-> H2O + 2-trans-9,12,15,18-all-cis-tetracosapentaenoyl-CoA | endoplasmic reticulum | - | ELOVL1 | 10970790
MAR03442 | H+ + NADPH + 2-trans-9,12,15,18-all-cis-tetracosapentaenoyl-CoA <-> (9Z,12Z,15Z,18Z)-tetracosatetraenoyl-CoA + NADP+ | endoplasmic reticulum | - | ELOVL1 | 10970790
MAR03535 | 3(S)-hydroxy-tetracosa-12,15,18,21-all-cis-tetraenoyl-CoA <-> H2O + trans,cis,cis,cis,cis-2,12,15,18,21-tetracosapentaenoyl-CoA | endoplasmic reticulum | - | ELOVL1 | 10970790
MAR03507 | H+ + NADPH + trans,cis,cis,cis,cis-2,12,15,18,21-tetracosapentaenoyl-CoA <-> 12,15,18,21-tetracosatetraenoyl-CoA + NADP+ | endoplasmic reticulum | - | ELOVL1 | 10970790
MAR03404 | (5Z,8Z,11Z,14Z,17Z)-eicosapentaenoyl-CoA + H+ + malonyl-CoA -> CO2 + CoA + 3-oxo-docosa-7,10,13,16,19-all-cis-pentaenoyl-CoA | endoplasmic reticulum | 1.2.1.48 | ELOVL5 or ELOVL1 or ELOVL6 or ELOVL2 | 10970790
MAR03405 | H+ + NADPH + 3-oxo-docosa-7,10,13,16,19-all-cis-pentaenoyl-CoA <-> NADP+ + 3(S)-hydroxy-docosa-7,10,13,16,19-all-cis-pentaenoyl-CoA | endoplasmic reticulum | 6.2.1.24 | ELOVL1 | 10970790
MAR03410 | 3(S)-hydroxy-docosa-7,10,13,16,19-all-cis-pentaenoyl-CoA <-> H2O + 2-trans-7,10,13,16,19-all-cis-docosahexaenoyl-CoA | endoplasmic reticulum | 1.2.1.48 | ELOVL1 | 10970790
MAR03403 | H+ + NADPH + 2-trans-7,10,13,16,19-all-cis-docosahexaenoyl-CoA <-> (7Z,10Z,13Z,16Z,19Z)-docosapentaenoyl-CoA + NADP+ | endoplasmic reticulum | 1.14.11.18 | ELOVL1 | 10970790
MAR03438 | (4Z,7Z,10Z,13Z,16Z,19Z)-docosahexaenoyl-CoA + 3 H+ + NADPH <-> (7Z,10Z,13Z,16Z)-docosatetraenoyl-CoA + NADP+ | endoplasmic reticulum | - | ELOVL1 | 10970790
MAR03439 | (7Z,10Z,13Z,16Z)-docosatetraenoyl-CoA + malonyl-CoA -> CO2 + CoA + H+ + 3-oxo-all-cis-6,9,12,15,18-tetracosapentaenoyl-CoA | cytosol | - | ELOVL5 or ELOVL4 or ELOVL6 or ELOVL2 | 10970790
MAR03485 | H+ + linoleoyl-CoA + malonyl-CoA -> CO2 + CoA + 3-oxoeicosa-cis,cis-11,14-dienoyl-CoA | endoplasmic reticulum | - | ELOVL5 or ELOVL1 or ELOVL6 or ELOVL2 | 10970790
MAR03487 | H+ + NADPH + 3-oxoeicosa-cis,cis-11,14-dienoyl-CoA <-> NADP+ + (3S)-hydroxy-eicosa-cis,cis-11,14-dienoyl-CoA | endoplasmic reticulum | - | ELOVL1 | 10970790
MAR03490 | (3S)-hydroxy-eicosa-cis,cis-11,14-dienoyl-CoA <-> H2O + trans,cis,cis-2,11,14-eicosatrienoyl-CoA | endoplasmic reticulum | - | ELOVL1 | 10970790
MAR03492 | H+ + NADPH + trans,cis,cis-2,11,14-eicosatrienoyl-CoA <-> (11Z,14Z)-eicosadienoyl-CoA + NADP+ | endoplasmic reticulum | - | ELOVL1 | 10970790
MAR03494 | dihomo-gamma-linolenoyl-CoA + H+ + malonyl-CoA -> CO2 + CoA + 3-oxo-docosa-cis,cis,cis-10,13,16-trienoyl-CoA | endoplasmic reticulum | - | ELOVL5 or ELOVL1 or ELOVL6 or ELOVL2 | 10970790
MAR03495 | H+ + NADPH + 3-oxo-docosa-cis,cis,cis-10,13,16-trienoyl-CoA <-> NADP+ + 3(S)-hydroxy-10,13,16-all-cis-docosatrienoyl-CoA | endoplasmic reticulum | 6.2.1.3 | ELOVL1 | 10970790
MAR03496 | 3(S)-hydroxy-10,13,16-all-cis-docosatrienoyl-CoA <-> H2O + trans,cis,cis,cis-2,10,13,16-docosatetraenoyl-CoA | endoplasmic reticulum | 1.3.1.70 | ELOVL1 | 10970790
MAR03497 | H+ + NADPH + trans,cis,cis,cis-2,10,13,16-docosatetraenoyl-CoA <-> 10,13,16-docosatrienoyl-CoA + NADP+ | endoplasmic reticulum | 2.3.1.16 | ELOVL1 | 10970790